Steroid degradation - Afipia carboxidovorans OM5 (Goettingen)
KEGG pathway ocg00984
Organism: Afipia carboxidovorans OM5 (Goettingen) (Prokaryotes > Bacteria > Alphaproteobacteria > Afipia)
Genes are placed on KEGG's reference pathway by orthology. The organism may not use every step.
Class: Metabolism > Xenobiotics biodegradation and metabolism

## Reactions
  3-[(3aS,4S,5R,7aS)-5-Hydroxy-7a-methyl-1-oxooctahydro-1H-inden-4-yl]-3-oxopropanoyl-CoA => Acetyl-CoA + (3aS,4S,5R,7aS)-5-Hydroxy-7a-methyl-1-oxooctahydro-1H-indene-4-carboxyl-CoA. 3-[(3aS,4S,5R,7aS)-5-Hydroxy-7a-methyl-1-oxooctahydro-1H-inden-4-yl]-3-oxopropanoyl-CoA + CoA <=> (3aS,4S,5R,7aS)-5-Hydroxy-7a-methyl-1-oxooctahydro-1H-indene-4-carboxyl-CoA + Acetyl-CoA (R13479, EC 2.3.1.16). Catalysed by acetyl-CoA acyltransferase: fadA1 (OCA5_c06900).
  9-Carboxy-6-methyl-3,7-dioxononanoyl-CoA => Acetyl-CoA + 7-Carboxy-4-methyl-5-oxoheptanoyl-CoA. 9-Carboxy-6-methyl-3,7-dioxononanoyl-CoA + CoA <=> 7-Carboxy-4-methyl-5-oxoheptanoyl-CoA + Acetyl-CoA (R13483, EC 2.3.1.16). Catalysed by acetyl-CoA acyltransferase: fadA1.
  (25R)-3-Oxocholest-4-en-26-oyl-CoA <=> (25S)-3-Oxocholest-4-en-26-oyl-CoA (R13462, EC 5.1.99.4). Catalysed by alpha-methylacyl-CoA racemase: OCA5_c19570.
  3,24-Dioxocholest-4-en-26-oyl-CoA => Propanoyl-CoA + 3-Oxochol-4-en-24-oyl-CoA. 3,24-Dioxocholest-4-en-26-oyl-CoA + CoA <=> 3-Oxochol-4-en-24-oyl-CoA + Propanoyl-CoA (R13467, EC 2.3.1.16). Catalysed by acetyl-CoA acyltransferase: fadA1.
  3,22-Dioxochol-4-en-24-oyl-CoA => Acetyl-CoA + 3-Oxopregnene-20-carboxyl-CoA. 3,22-Dioxochol-4-en-24-oyl-CoA + CoA <=> 3-Oxopregnene-20-carboxyl-CoA + Acetyl-CoA (R13471, EC 2.3.1.16). Catalysed by acetyl-CoA acyltransferase: fadA1.
